Purine catabolism in Clostridium difficile NAP08
Subsystem of AGORA2 Clostridium difficile NAP08, a genome-scale metabolic model of Clostridium difficile NAP08, version 2.01. It holds 11 reactions and 12 genes.

1. 5aizc decarboxylase (5AIZCDC), EC 4.1.1.21
   5-amino-1-(5-phospho-D-ribosyl)imidazole-4-carboxylate + proton → 5-amino-1-(5-phospho-D-ribosyl)imidazole + Carbon dioxide  (cytosol)
   Genes: 525259.3.peg.3280

2. Adenosine Deaminase (ADA), EC 3.5.4.4
   Adenosine + Water + proton → Inosine + Ammonium  (cytosol)
   Genes: 525259.3.peg.606

3. Purine-Nucleoside Phosphorylase (Inosine) (PUNP5), EC 2.4.2.1, 2.4.2.15
   Inosine + hydrogenphosphate ⇌ Hypoxanthine + alpha-D-Ribose 1-phosphate  (cytosol)
   Genes: 525259.3.peg.2606

4. Purine-Nucleoside Phosphorylase (Deoxyinosine) (PUNP6), EC 2.4.2.1, 2.4.2.4
   Deoxyinosine + hydrogenphosphate ⇌ 2-Deoxy-D-ribose 1-phosphate + Hypoxanthine  (cytosol)
   Genes: 525259.3.peg.2606

5. Purine-Nucleoside Phosphorylase (Deoxyadenosine) (PUNP2), EC 2.4.2.1
   2-deoxyadenosine + hydrogenphosphate ⇌ 2-Deoxy-D-ribose 1-phosphate + Adenine  (cytosol)
   Genes: 525259.3.peg.2606

6. Purine-Nucleoside Phosphorylase (Deoxyguanosine) (PUNP4), EC 2.4.2.1, 2.4.2.4
   Deoxyguanosine + hydrogenphosphate ⇌ 2-Deoxy-D-ribose 1-phosphate + Guanine  (cytosol)
   Genes: 525259.3.peg.2606

7. Guanine Deaminase (GUAD), EC 3.5.4.3
   Guanine + Water + proton → Ammonium + Xanthine  (cytosol)
   Genes: 525259.3.peg.158 or 525259.3.peg.1608 or 525259.3.peg.2439

8. xanthine phosphoribosyltransferase (XPPT), EC 2.4.2.22, 2.4.2.8
   5-Phospho-alpha-D-ribose 1-diphosphate + Xanthine → Diphosphate + Xanthosine 5-phosphate  (cytosol)
   Genes: 525259.3.1009.peg

9. Xanthine:NAD+ Oxidoreductase (r0502), EC 1.17.1.4
   Water + Nicotinamide adenine dinucleotide + Xanthine → proton + Nicotinamide adenine dinucleotide - reduced + Urate  (cytosol)
   Genes: (525259.3.peg.152 and 525259.3.peg.153) or (525259.3.peg.152 and 525259.3.peg.153 and 525259.3.peg.159 and 525259.3.peg.1612) or (525259.3.peg.159 and 525259.3.peg.1612)

10. Purine-Nucleoside Phosphorylase (Guanosine) (PUNP3), EC 2.4.2.1, 2.4.2.15
   Guanosine + hydrogenphosphate ⇌ Guanine + alpha-D-Ribose 1-phosphate  (cytosol)
   Genes: 525259.3.peg.2606

11. 5-Nucleotidase (IMP) (NTD11), EC 3.1.3.5, 3.1.3.99
   Water + IMP → Inosine + hydrogenphosphate  (cytosol)
   Genes: 525259.3.peg.788

Genes: 525259.3.peg.3280, 525259.3.peg.606, 525259.3.peg.158, 525259.3.peg.1608, 525259.3.peg.2439, 525259.3.peg.788, 525259.3.peg.2606, 525259.3.1009.peg, 525259.3.peg.152, 525259.3.peg.153, 525259.3.peg.159, 525259.3.peg.1612